Amino sugar and nucleotide sugar metabolism in Coxiella burnetii
Subsystem of 777.26 (emmamglass/PATHGENN), a genome-scale metabolic model of Coxiella burnetii. It holds 11 reactions and 12 genes.
The model file names no subsystems; reactions are grouped by the subsystem or pathway that their identifiers have in BiGG, VMH, KEGG or MetaCyc, so a group may be only a fragment of its pathway.
The model names genes by KEGG entries, such as cbu:CBU_1350. These are probably homologs, not this organism's own genes.

- D-Glucosamine phosphate ⇌ D-Glucosamine1-phosphate in the cytosol. Phosphoglucosamine Mutase (EC 5.4.2.10), encoded by cbu:CBU_1350.
- Acetyl-CoA + D-Glucosamine1-phosphate → CoA + H+ + N-Acetyl-D-glucosamine1-phosphate in the cytosol. Glucosamine-1-Phosphate N-Acetyltransferase (EC 2.3.1.157), encoded by cbu:CBU_1947.
- N-Acetyl-D-glucosamine1-phosphate + UTP ⇌ PPi + UDP-N-acetylglucosamine in the cytosol. Udp-N-Acetylglucosamine Diphosphorylase (EC 2.7.7.23), encoded by cbu:CBU_1947.
- UDP-N-acetylglucosamine + Phosphoenolpyruvate → UDP-N-acetylglucosamine enolpyruvate + Phosphate in the cytosol. Phosphoenolpyruvate:Udp-N-Acetyl-D-Glucosamine 1-Carboxyvinyl-Transferase (EC 2.5.1.7), encoded by mpli:E1742_16830 or cbu:CBU_0751.
- NADP + UDP-MurNAc ⇌ NADPH + H+ + UDP-N-acetylglucosamine enolpyruvate in the cytosol. UDP-N-acetylmuramate:NADP+ oxidoreductase (EC 1.1.1.158, 1.3.1.98), encoded by cbu:CBU_0137.
- UDP-MurNAc + NAD ⇌ NADH + H+ + UDP-N-acetylglucosamine enolpyruvate in the cytosol. UDP-N-acetylmuramate:NADP+ oxidoreductase (EC 1.1.1.158, 1.3.1.98), encoded by cbu:CBU_0137.
- UDP-N-acetylglucosamine ⇌ UDP-N-acetyl-D-mannosamine in the cytosol. UDP-N-acetyl-D-glucosamine 2-epimerase (EC 5.1.3.14), encoded by cbu:CBU_0842.
- UDP-L-Ara4O + L-Glutamate ⇌ UDP-L-Ara4N + 2-Oxoglutarate in the cytosol. rxn07474 (EC 2.6.1.87, 2.6.1.92), encoded by aab:A4R43_33350 or arg:QT11_C0001G0506.
- Chitobiose + H2O ⇌ 2 N-Acetyl-beta-D-glucosamine in the cytosol. chitobiose N-acetylglucosaminohydrolase (EC 3.2.1.52), encoded by cbu:CBU_1077 or gdj:Gdia_1396.
- UDP-N-acetyl-D-galactosamine + H2O + 2 NAD ⇌ UDP-N-acetyl-D-galactosaminuronic acid + 2 NADH + 3 H+ in the cytosol. rxn04703 (EC 1.1.1.-), encoded by cbu:CBU_0845.
- UDP-L-Ara4FN + H+ + Undecaprenylphosphate ⇌ Undecaprenyl phosphate alpha-L-Ara4FN + UDP in the cytosol. Udp-4-Deoxy-4-Formamido-L-Arabinose:Undecaprenyl-Phosphate 4-Deoxy-4-Formamido-L-Arabinosyltransferase (EC 2.4.2.-, 2.7.8.30), encoded by gpi:GPICK_12615.

Genes: mpli:E1742_16830, cbu:CBU_0751, cbu:CBU_1350, aab:A4R43_33350, arg:QT11_C0001G0506, cbu:CBU_1077, gdj:Gdia_1396, cbu:CBU_0842, cbu:CBU_1947, cbu:CBU_0845, gpi:GPICK_12615, cbu:CBU_0137